One subsystem of Shewanella_baltica_A7_bc53__testmultiplegenomes_RAST_fbamodel_SEED_model (TheMEMOLab/SalmonMicrobialGenomeAtlas_SMGA), a genome-scale metabolic model of Shewanella baltica: 19 reactions and 17 genes.
The model file names no subsystems; reactions are grouped by the subsystem or pathway that their identifiers have in BiGG, VMH, KEGG or MetaCyc, so a group may be only a fragment of its pathway.

1. ATP:shikimate 3-phosphotransferase, EC 2.7.1.71
   ATP + Shikimate -> ADP + H+ + 3-phosphoshikimate  (cytosol_0)
   Genes: Shewanella_baltica_A7_bc53__testmultiplegenomes.RAST.CDS.4559

2. Phosphoenolpyruvate 3 phosphoshikimate 5 O 1 carboxyvinyl transferase, EC 2.5.1.19
   Phosphoenolpyruvate + 3-phosphoshikimate <-> Phosphate + 5-O--1-Carboxyvinyl-3-phosphoshikimate  (cytosol_0)
   Genes: Shewanella_baltica_A7_bc53__testmultiplegenomes.RAST.CDS.3488 or Shewanella_baltica_A7_bc53__testmultiplegenomes.RAST.CDS.2343

3. 5 O 1 Carboxyvinyl 3 phosphoshikimate phosphate lyase chorismate forming, EC 4.2.3.5
   5-O--1-Carboxyvinyl-3-phosphoshikimate -> Phosphate + Chorismate  (cytosol_0)
   Genes: Shewanella_baltica_A7_bc53__testmultiplegenomes.RAST.CDS.1773

4. Chorismate pyruvate-lyase (amino-accepting), EC 4.1.3.27
   L-Glutamine + Chorismate -> Pyruvate + L-Glutamate + H+ + Anthranilate  (cytosol_0)
   Genes: Shewanella_baltica_A7_bc53__testmultiplegenomes.RAST.CDS.1828 and Shewanella_baltica_A7_bc53__testmultiplegenomes.RAST.CDS.1827

5. N 5 Phospho D ribosylanthranilate pyrophosphate phosphoribosyl transferase, EC 2.4.2.18
   Anthranilate + PRPP -> PPi + H+ + N-5-phosphoribosyl-anthranilate  (cytosol_0)
   Genes: Shewanella_baltica_A7_bc53__testmultiplegenomes.RAST.CDS.1826

6. N-(5-Phospho-beta-D-ribosyl)anthranilate ketol-isomerase, EC 5.3.1.24
   N-5-phosphoribosyl-anthranilate <-> 1-(2-carboxyphenylamino)-1-deoxyribulose 5-phosphate  (cytosol_0)
   Genes: Shewanella_baltica_A7_bc53__testmultiplegenomes.RAST.CDS.1825

7. 1 2 Carboxyphenylamino 1 deoxy D ribulose 5 phosphate carboxy lyasecyclizing, EC 4.1.1.48
   H+ + 1-(2-carboxyphenylamino)-1-deoxyribulose 5-phosphate -> H2O + CO2 + Indoleglycerol phosphate  (cytosol_0)
   Genes: Shewanella_baltica_A7_bc53__testmultiplegenomes.RAST.CDS.1825

8. 1S 2R 1 C indol 3 ylglycerol 3 phosphate D glyceraldehyde 3 phosphate lyase, EC 4.1.2.8, 4.2.1.20
   Indoleglycerol phosphate <-> Glyceraldehyde3-phosphate + indol  (cytosol_0)
   Genes: Shewanella_baltica_A7_bc53__testmultiplegenomes.RAST.CDS.1824 and Shewanella_baltica_A7_bc53__testmultiplegenomes.RAST.CDS.1823

9. L serine hydro lyase adding indole L tryptophan forming, EC 4.2.1.122, 4.2.1.20
   L-Serine + indol -> H2O + L-Tryptophan  (cytosol_0)
   Genes: Shewanella_baltica_A7_bc53__testmultiplegenomes.RAST.CDS.1824 and Shewanella_baltica_A7_bc53__testmultiplegenomes.RAST.CDS.1823

10. Chorismate pyruvatemutase, EC 5.4.99.5
   Chorismate -> Prephenate  (cytosol_0)
   Genes: (Shewanella_baltica_A7_bc53__testmultiplegenomes.RAST.CDS.3482 or Shewanella_baltica_A7_bc53__testmultiplegenomes.RAST.CDS.3488) or Shewanella_baltica_A7_bc53__testmultiplegenomes.RAST.CDS.3482

11. Prephenate:NAD+ oxidoreductase(decarboxylating), EC 1.3.1.12
   NAD + Prephenate -> NADH + CO2 + p-hydroxyphenylpyruvate  (cytosol_0)
   Genes: Shewanella_baltica_A7_bc53__testmultiplegenomes.RAST.CDS.3488 or Shewanella_baltica_A7_bc53__testmultiplegenomes.RAST.CDS.2343

12. Prephenate:NADP+ oxidoreductase(decarboxylating), EC 1.3.1.13
   NADP + Prephenate -> NADPH + CO2 + p-hydroxyphenylpyruvate  (cytosol_0)
   Genes: Shewanella_baltica_A7_bc53__testmultiplegenomes.RAST.CDS.3488

13. prephenate hydro lyase decarboxylating phenylpyruvate forming, EC 4.2.1.51, 4.2.1.91
   H+ + Prephenate -> H2O + CO2 + Phenylpyruvate  (cytosol_0)
   Genes: (Shewanella_baltica_A7_bc53__testmultiplegenomes.RAST.CDS.3488 or Shewanella_baltica_A7_bc53__testmultiplegenomes.RAST.CDS.3482) or Shewanella_baltica_A7_bc53__testmultiplegenomes.RAST.CDS.3482

14. chorismate pyruvate lyase amino accepting anthranilate forming, EC 4.1.3.27
   NH3 + Chorismate -> H2O + Pyruvate + H+ + Anthranilate  (cytosol_0)
   Genes: Shewanella_baltica_A7_bc53__testmultiplegenomes.RAST.CDS.1828 and Shewanella_baltica_A7_bc53__testmultiplegenomes.RAST.CDS.1827

15. Shikimate NADP plus 3 oxidoreductase, EC 1.1.1.25, 1.1.1.282
   NADP + Shikimate <-> NADPH + H+ + 3-Dehydroshikimate  (cytosol_0)
   Genes: Shewanella_baltica_A7_bc53__testmultiplegenomes.RAST.CDS.44

16. Phosphoenolpyruvate D erythrose 4 phosphate C 1 carboxyvinyltransferase phosphate hydrolysing 2 carboxy 2 oxoethyl forming, EC 2.5.1.54, 4.1.2.15
   H2O + Phosphoenolpyruvate + D-Erythrose4-phosphate -> Phosphate + DAHP  (cytosol_0)
   Genes: Shewanella_baltica_A7_bc53__testmultiplegenomes.RAST.CDS.3482 and (Shewanella_baltica_A7_bc53__testmultiplegenomes.RAST.CDS.3489 or Shewanella_baltica_A7_bc53__testmultiplegenomes.RAST.CDS.2108 or Shewanella_baltica_A7_bc53__testmultiplegenomes.RAST.CDS.710)

17. 2 Dehydro 3 deoxy D arabino heptonate 7 phosphate phosphate lyase cyclyzing, EC 4.2.3.4
   DAHP -> Phosphate + 5-Dehydroquinate  (cytosol_0)
   Genes: Shewanella_baltica_A7_bc53__testmultiplegenomes.RAST.CDS.4558

18. 3-Dehydroquinate hydro-lyase, EC 4.2.1.10
   5-Dehydroquinate -> H2O + 3-Dehydroshikimate  (cytosol_0)
   Genes: Shewanella_baltica_A7_bc53__testmultiplegenomes.RAST.CDS.537

19. L-arogenate:NAD+ oxidoreductase, EC 1.3.1.43, 1.3.1.79
   NAD + Pretyrosine -> NADH + CO2 + L-Tyrosine  (cytosol_0)
   Genes: Shewanella_baltica_A7_bc53__testmultiplegenomes.RAST.CDS.3488

Genes: Shewanella_baltica_A7_bc53__testmultiplegenomes.RAST.CDS.1824, Shewanella_baltica_A7_bc53__testmultiplegenomes.RAST.CDS.1823, Shewanella_baltica_A7_bc53__testmultiplegenomes.RAST.CDS.4559, Shewanella_baltica_A7_bc53__testmultiplegenomes.RAST.CDS.3488, Shewanella_baltica_A7_bc53__testmultiplegenomes.RAST.CDS.2343, Shewanella_baltica_A7_bc53__testmultiplegenomes.RAST.CDS.4558, Shewanella_baltica_A7_bc53__testmultiplegenomes.RAST.CDS.1828, Shewanella_baltica_A7_bc53__testmultiplegenomes.RAST.CDS.1827, Shewanella_baltica_A7_bc53__testmultiplegenomes.RAST.CDS.3482, Shewanella_baltica_A7_bc53__testmultiplegenomes.RAST.CDS.44, Shewanella_baltica_A7_bc53__testmultiplegenomes.RAST.CDS.1773, Shewanella_baltica_A7_bc53__testmultiplegenomes.RAST.CDS.1825, Shewanella_baltica_A7_bc53__testmultiplegenomes.RAST.CDS.1826, Shewanella_baltica_A7_bc53__testmultiplegenomes.RAST.CDS.537, Shewanella_baltica_A7_bc53__testmultiplegenomes.RAST.CDS.3489, Shewanella_baltica_A7_bc53__testmultiplegenomes.RAST.CDS.2108, Shewanella_baltica_A7_bc53__testmultiplegenomes.RAST.CDS.710

Subsystem: Phenylalanine, tyrosine and tryptophan biosynthesis